Pseudomonas aeruginosa PAO1 (ModelSEED/ProjectNotebooks): genome-scale metabolic model of Pseudomonas aeruginosa PAO1
File Pseudomonas aeruginosa PAO1.xml in the GitHub repository ModelSEED/ProjectNotebooks.

The model has 1610 reactions, 1344 metabolites and 1098 genes. Metabolites by compartment: cytosol 1121, extracellular space 223.
The model file names no subsystems; reactions are grouped by the subsystem or pathway that their identifiers have in BiGG, VMH, KEGG or MetaCyc, so a group may be only a fragment of its pathway.

Subsystems (reactions, genes):
- Reactions with no subsystem: 387, 292
- Transport: 249, 204
- Exchange and demand reactions: 224, 0
- Purine metabolism: 67, 52
- Porphyrin and chlorophyll metabolism: 46, 35
- Pyrimidine metabolism: 43, 40
- Arginine and proline metabolism: 35, 39
- Fatty acid biosynthesis: 32, 13
- Glycine, serine and threonine metabolism: 26, 43
- Valine, leucine and isoleucine degradation: 23, 32
- Cysteine and methionine metabolism: 22, 23
- Phenylalanine, tyrosine and tryptophan biosynthesis: 19, 27
- Lipopolysaccharide biosynthesis: 18, 15
- Glycolysis / Gluconeogenesis: 18, 26
- Fatty acid elongation: 18, 17
- Histidine metabolism: 17, 24
- Glyoxylate and dicarboxylate metabolism: 16, 26
- Alanine, aspartate and glutamate metabolism: 16, 22
- Pentose phosphate pathway: 15, 18
- Vitamin B6 metabolism: 13, 12
- Folate biosynthesis: 13, 13
- Nicotinate and nicotinamide metabolism: 13, 16
- Pantothenate and CoA biosynthesis: 12, 12
- Terpenoid backbone biosynthesis: 12, 8
- Citrate cycle (TCA cycle): 11, 13
- Ubiquinone and other terpenoid-quinone biosynthesis: 11, 13
- Pyruvate metabolism: 11, 15
- Valine, leucine and isoleucine biosynthesis: 10, 7
- Amino sugar and nucleotide sugar metabolism: 10, 10
- Propanoate metabolism: 9, 11
- Riboflavin metabolism: 9, 7
- Lysine biosynthesis: 9, 8
- Lysine degradation: 9, 13
- Phenylalanine metabolism: 8, 13
- One carbon pool by folate: 7, 5
- Benzoate degradation: 7, 13
- Tyrosine metabolism: 7, 6
- Nitrogen metabolism: 6, 9
- Fructose and mannose metabolism: 6, 6
- Glycerophospholipid metabolism: 6, 9
- Thiamine metabolism: 6, 5
- Peptidoglycan biosynthesis: 6, 4
- Streptomycin biosynthesis: 6, 7
- Glutathione metabolism: 6, 12
- Fatty Acid Degradation: 5, 19
- Sulfur metabolism: 4, 7
- beta-Alanine metabolism: 4, 7
- Tryptophan metabolism: 4, 5
- Biotin metabolism: 4, 5
- Pentose and glucuronate interconversions: 4, 6
- Carbon fixation in photosynthetic organisms: 3, 3
- Synthesis and degradation of ketone bodies: 3, 4
- D-Glutamine and D-glutamate metabolism: 3, 3
- Starch and sucrose metabolism: 3, 3
- Glycerolipid metabolism: 3, 10
- Methane metabolism: 2, 2
- Butanoate metabolism: 2, 3
- Phosphonate and phosphinate metabolism: 2, 2
- Taurine and hypotaurine metabolism: 2, 2
- Galactose metabolism: 2, 4
- catechol degradation to beta-ketoadipate: 2, 2
- aerobic respiration I (cytochrome c): 2, 6
- D-Alanine metabolism: 2, 4
- Inositol phosphate metabolism: 2, 1
- long-chain fatty acid activation: 2, 5
- Butirosin and neomycin biosynthesis: 2, 2
- Aminobenzoate degradation: 2, 3
- Lipid A-core biosynthesis (E. coli K-12): 2, 2
- glycerol-3-phosphate to cytochrome bo oxidase electron transfer: 2, 1
- Lipoic acid metabolism: 1, 1
- Cyanoamino acid metabolism: 1, 3
- TCA cycle VII (acetate-producers): 1, 2
- ophiobolin F biosynthesis: 1, 2
- superpathway of histidine, purine, and pyrimidine biosynthesis: 1, 1
- superpathway of phospholipid biosynthesis I (bacteria): 1, 3
- (aminomethyl)phosphonate degradation: 1, 1
- aminopropanol phosphate biosynthesis II: 1, 0
- acetoin degradation: 1, 3
- L-lysine biosynthesis I: 1, 3
- Tropane, piperidine and pyridine alkaloid biosynthesis: 1, 0
- rubber biosynthesis: 1, 1
- Styrene degradation: 1, 2
- choline-O-sulfate degradation: 1, 1
- molybdenum cofactor biosynthesis: 1, 3
- pyruvate to cytochrome bo oxidase electron transfer: 1, 1
- Biosynthesis of siderophore group nonribosomal peptides: 1, 3
- Ascorbate and aldarate metabolism: 1, 1
- superpathway of purine nucleotides de novo biosynthesis II: 1, 1
- L-valine degradation I: 1, 2
- pentose phosphate pathway (oxidative branch) I: 1, 2
- pyruvate fermentation to hexanol (engineered): 1, 4
- superoxide radicals degradation: 1, 2
- superpathway of (Kdo)2-lipid A biosynthesis: 1, 1
- superpathway of chorismate metabolism: 1, 3
- Carbon fixation pathways in prokaryotes: 1, 4
- ATP biosynthesis: 1, 9
- glycerol degradation I: 1, 1

Biomass reaction Biomass: 40 ATP + 7.05816e-06 CMP + 3.43312e-06 NAD + 6.04449e-06 Riboflavin + 3.15338e-05 Peptidoglycan polymer (n subunits) + 1.0725e-05 Phosphatidylglycerol dioctadecanoyl + 7.42721e-06 GSH + 4.05844e-05 Fe2+ + 6.56858e-06 AMP + 1.53563e-05 Spermidine + 3.70151e-06 Heme + 3.85208e-05 Co2+ + 4.73485e-06 CTP + 2.52525e-05 Putrescine + 1.11259e-05 Diisoheptadecanoylphosphatidylglycerol + 0.05 mRNA + 5.69995e-06 Stearoylcardiolipin (B. subtilis) + 1.49844e-05 core oligosaccharide lipid A + 5.69606e-06 S-Adenosyl-L-methionine + 5.15358e-06 GDP + 5.37288e-06 TPP + 9.23873e-06 Pyridoxal phosphate + 2.503e-06 Siroheme + 4.05844e-05 fe3 + 40 H2O + 1.29132e-05 PPi + 6.36618e-06 ACP + 0.5 Protein + 0.025 DNA + 3.6075e-05 Cu2+ + 4.13223e-05 Mn2+ + 5.68182e-05 Ca2+ + 5.92698e-06 Isoheptadecanoylcardiolipin (B. subtilis) + 5.92698e-06 Anteisoheptadecanoylcardiolipin (B. subtilis) + 2.36742e-05 Sulfate + 3.4965e-05 Zn2+ + 2.97477e-06 CoA + 4.37063e-06 GTP + 6.49351e-05 Cl- + 4.97315e-06 5-Methyltetrahydrofolate + 1.15902e-05 Diisoheptadecanoylphosphatidylethanolamine + 9.4697e-05 Mg + 1.43935e-06 Calomide + 6.27825e-06 GMP + 3.06711e-06 NADP + 5.13031e-06 Tetrahydrofolate + 2.90259e-06 FAD + 5.82751e-05 K+ + 1.11557e-05 phosphatidylethanolamine dioctadecanoyl + 5.66765e-06 CDP + 1.15902e-05 Dianteisoheptadecanoylphosphatidylethanolamine + 1.11259e-05 Dianteisoheptadecanoylphosphatidylglycerol + 3.13048e-06 Ubiquinone-8 + 6.76407e-05 Bactoprenyl diphosphate + 4.82532e-06 10-Formyltetrahydrofolate => 40 ADP + 1.43935e-06 Dimethylbenzimidazole + 6.36618e-06 apo-ACP + 3.15338e-05 Peptidoglycan polymer (n-1 subunits) + Biomass + 40 H+ + 1.43935e-06 Cobinamide + 40 Phosphate